Transport, periplasmatic in Escherichia coli 99 0672 (part 5 of 6)
Subsystem of AGORA2 Escherichia coli 99 0672, a genome-scale metabolic model of Escherichia coli 99 0672, version 2.01. It holds 1139 reactions.

762. 3-(n-Morpholino)Propanesulfonic Acid diffusion extracellular to periplasm (MOPStex)
   3-(n-Morpholino)Propanesulfonic Acid [extracellular space] ⇌ 3-(n-Morpholino)Propanesulfonic Acid [periplasm]

763. MOPS transport via ABC system, periplasmatic (MOPSabcpp)
   ATP [cytosol] + H2O [cytosol] + 3-(n-Morpholino)Propanesulfonic Acid [periplasm] → ADP [cytosol] + H+ [cytosol] + 3-(n-Morpholino)Propanesulfonic Acid [cytosol] + phosphate [cytosol]

764. Menaquinone 7 secretion, periplasmatic (MQN7tepp)
   Menaquinone 7 [cytosol] → Menaquinone 7 [periplasm]

765. Menaquinone 7 diffusion extracellular to periplasm (MQN7tex)
   Menaquinone 7 [extracellular space] ⇌ Menaquinone 7 [periplasm]

766. Morphine 3-Glucuronide diffusion extracellular to periplasm (MRPHN_3GLCtex)
   Morphine 3-Glucuronide [extracellular space] ⇌ Morphine 3-Glucuronide [periplasm]

767. Glucuronate transport in via proton symport Morphine 3-Glucuronide, periplasmatic (MRPHN_3GLCt2pp)
   H+ [periplasm] + Morphine 3-Glucuronide [periplasm] → H+ [cytosol] + Morphine 3-Glucuronide [cytosol]

768. Morphine 6-Glucuronide diffusion extracellular to periplasm (MRPHN_6GLCtex)
   Morphine 6-Glucuronide [extracellular space] ⇌ Morphine 6-Glucuronide [periplasm]

769. Glucuronate transport in via proton symport Morphine 6-Glucuronide, periplasmatic (MRPHN_6GLCt2pp)
   H+ [periplasm] + Morphine 6-Glucuronide [periplasm] → H+ [cytosol] + Morphine 6-Glucuronide [cytosol]

770. beta-glucuronidase reaction product export Morphine, periplasmatic (MRPHNtepp)
   Morphine [cytosol] → Morphine [periplasm]

771. Morphine diffusion extracellular to periplasm (MRPHNtex)
   Morphine [extracellular space] ⇌ Morphine [periplasm]

772. methanesulfonate diffusion extracellular to periplasm (MSO3tex)
   methanesulfonate [extracellular space] ⇌ methanesulfonate [periplasm]

773. methanesulfonate transport via ABC system (periplasm), periplasmatic (MSO3abcpp)
   ATP [cytosol] + H2O [cytosol] + methanesulfonate [periplasm] → ADP [cytosol] + H+ [cytosol] + methanesulfonate [cytosol] + phosphate [cytosol]

774. Transport of Thf, Extracellular , periplasmatic (MTHFTepp)
   5-Methyltetrahydrofolate [cytosol] → 5-Methyltetrahydrofolate [periplasm]

775. Metronidazole Beta-D-Glucuronide diffusion extracellular to periplasm (MTZ_GLCtex)
   Metronidazole Beta-D-Glucuronide [extracellular space] ⇌ Metronidazole Beta-D-Glucuronide [periplasm]

776. Glucuronate transport in via proton symport Metronidazole Beta-D-Glucuronide, periplasmatic (MTZ_GLCt2pp)
   H+ [periplasm] + Metronidazole Beta-D-Glucuronide [periplasm] → H+ [cytosol] + Metronidazole Beta-D-Glucuronide [cytosol]

777. beta-glucuronidase reaction product export Metronidazole, periplasmatic (MTZtepp)
   Metronidazole [cytosol] → Metronidazole [periplasm]

778. Metronidazole diffusion extracellular to periplasm (MTZtex)
   Metronidazole [extracellular space] ⇌ Metronidazole [periplasm]

779. Sodium diffusion extracellular to periplasm (NA1tex)
   Sodium [extracellular space] ⇌ Sodium [periplasm]

780. Nicotinic acid transport by proton symport reversible, periplasmatic (NACt2rpp)
   H+ [cytosol] + Nicotinate [cytosol] ⇌ H+ [periplasm] + Nicotinate [periplasm]

781. Nicotinate diffusion extracellular to periplasm (NACtex)
   Nicotinate [extracellular space] ⇌ Nicotinate [periplasm]

782. Sodium Proton Antiporter (H:Na Is 1:1), periplasmatic (NAt3_1pp)
   H+ [periplasm] + Sodium [cytosol] ⇌ H+ [cytosol] + Sodium [periplasm]

783. Nicotinamide transport by proton symport reversible, periplasmatic (NCAMt2rpp)
   H+ [cytosol] + Nicotinamide [cytosol] ⇌ H+ [periplasm] + Nicotinamide [periplasm]

784. Nicotinamide diffusion extracellular to periplasm (NCAMtex)
   Nicotinamide [extracellular space] ⇌ Nicotinamide [periplasm]

785. Nitrosochloramphenicol diffusion extracellular to periplasm (NCHLPHNCLtex)
   Nitrosochloramphenicol [extracellular space] ⇌ Nitrosochloramphenicol [periplasm]

786. Transport of Ammonium ion, periplasmatic (NH4tbpp)
   Ammonium [periplasm] ⇌ Ammonium [cytosol]

787. Ammonium diffusion extracellular to periplasm (NH4tex)
   Ammonium [extracellular space] ⇌ Ammonium [periplasm]

788. NMN diffusion extracellular to periplasm (NMNtex)
   NMN [extracellular space] ⇌ NMN [periplasm]

789. NMN permease, periplasmatic (NMNPpp)
   NMN [periplasm] → NMN [cytosol]

790. Nitrite diffusion extracellular to periplasm (NO2tex)
   Nitrite [extracellular space] ⇌ Nitrite [periplasm]

791. nitrite transport in via proton symport, irreversible, periplasmatic (NO2t2pp)
   H+ [periplasm] + Nitrite [periplasm] → H+ [cytosol] + Nitrite [cytosol]

792. nitrate transport in via nitrite antiport, periplasmatic (NO3t7pp)
   Nitrite [cytosol] + Nitrate [periplasm] → Nitrite [periplasm] + Nitrate [cytosol]

793. Nitrate diffusion extracellular to periplasm (NO3tex)
   Nitrate [extracellular space] ⇌ Nitrate [periplasm]

794. nitrate transport via ABC system, periplasmatic (NO3abcpp), EC 3.6.3.26
   ATP [cytosol] + H2O [cytosol] + Nitrate [periplasm] → ADP [cytosol] + H+ [cytosol] + Nitrate [cytosol] + phosphate [cytosol]

795. Nisoldipine (M5) Glucuronide diffusion extracellular to periplasm (NSLDP_M5_GLCtex)
   Nisoldipine (M5) Glucuronide [extracellular space] ⇌ Nisoldipine (M5) Glucuronide [periplasm]

796. Glucuronate transport in via proton symport Nisoldipine (M5) Glucuronide, periplasmatic (NSLDP_M5_GLCt2pp)
   H+ [periplasm] + Nisoldipine (M5) Glucuronide [periplasm] → H+ [cytosol] + Nisoldipine (M5) Glucuronide [cytosol]

797. beta-glucuronidase reaction product export Nisoldipine (M5), periplasmatic (NSLDP_M5tepp)
   Nisoldipine (M5) [cytosol] → Nisoldipine (M5) [periplasm]

798. Nisoldipine (M5) diffusion extracellular to periplasm (NSLDP_M5tex)
   Nisoldipine (M5) [extracellular space] ⇌ Nisoldipine (M5) [periplasm]

799. Norverapamil Glucuronide diffusion extracellular to periplasm (NVERP_GLCtex)
   Norverapamil Glucuronide [extracellular space] ⇌ Norverapamil Glucuronide [periplasm]

800. Glucuronate transport in via proton symport Norverapamil Glucuronide, periplasmatic (NVERP_GLCt2pp)
   H+ [periplasm] + Norverapamil Glucuronide [periplasm] → H+ [cytosol] + Norverapamil Glucuronide [cytosol]

801. Norverapamil diffusion extracellular to periplasm (NVERPtex)
   Norverapamil [extracellular space] ⇌ Norverapamil [periplasm]

802. Nitrazepam, Benzalin, Neozepam diffusion extracellular to periplasm (NZPtex)
   Nitrazepam, Benzalin, Neozepam [extracellular space] ⇌ Nitrazepam, Benzalin, Neozepam [periplasm]

803. N-Hydroxylated Phenacetin Glucuronide diffusion extracellular to periplasm (N_OH_PHTN_GLCtex)
   N-Hydroxylated Phenacetin Glucuronide [extracellular space] ⇌ N-Hydroxylated Phenacetin Glucuronide [periplasm]

804. Glucuronate transport in via proton symport N-Hydroxylated Phenacetin Glucuronide, periplasmatic (N_OH_PHTN_GLCt2pp)
   N-Hydroxylated Phenacetin Glucuronide [periplasm] + H+ [periplasm] → N-Hydroxylated Phenacetin Glucuronide [cytosol] + H+ [cytosol]

805. beta-glucuronidase reaction product export N-Hydroxylated Phenacetin, periplasmatic (N_OH_PHTNtepp)
   N-Hydroxylated Phenacetin [cytosol] → N-Hydroxylated Phenacetin [periplasm]

806. N-Hydroxylated Phenacetin diffusion extracellular to periplasm (N_OH_PHTNtex)
   N-Hydroxylated Phenacetin [extracellular space] ⇌ N-Hydroxylated Phenacetin [periplasm]

807. O2 transport in via diffusion, periplasmatic (O2t5ipp)
   O2 [periplasm] → O2 [cytosol]

808. O2 diffusion extracellular to periplasm (O2tex)
   O2 [extracellular space] ⇌ O2 [periplasm]

809. octadecanoate (n-C18:0) diffusion extracellular to periplasm (OCDCAtex)
   octadecanoate (n-C18:0) [extracellular space] ⇌ octadecanoate (n-C18:0) [periplasm]

810. Octadecanoate transport via proton symport, periplasmatic (OCDCAt2pp)
   H+ [periplasm] + octadecanoate (n-C18:0) [periplasm] → H+ [cytosol] + octadecanoate (n-C18:0) [cytosol]

811. O-Desmethylepigalantamine Glucuronide diffusion extracellular to periplasm (ODSM_EGLTMN_GLCtex)
   O-Desmethylepigalantamine Glucuronide [extracellular space] ⇌ O-Desmethylepigalantamine Glucuronide [periplasm]

812. Glucuronate transport in via proton symport O-Desmethylepigalantamine Glucuronide, periplasmatic (ODSM_EGLTMN_GLCt2pp)
   H+ [periplasm] + O-Desmethylepigalantamine Glucuronide [periplasm] → H+ [cytosol] + O-Desmethylepigalantamine Glucuronide [cytosol]

813. beta-glucuronidase reaction product export O-Desmethylepigalantamine, periplasmatic (ODSM_EGLTMNtepp)
   O-Desmethylepigalantamine [cytosol] → O-Desmethylepigalantamine [periplasm]

814. O-Desmethylepigalantamine diffusion extracellular to periplasm (ODSM_EGLTMNtex)
   O-Desmethylepigalantamine [extracellular space] ⇌ O-Desmethylepigalantamine [periplasm]

815. O-Desmethylgalantamine Glucuronide diffusion extracellular to periplasm (ODSM_GLTMN_GLCtex)
   O-Desmethylgalantamine Glucuronide [extracellular space] ⇌ O-Desmethylgalantamine Glucuronide [periplasm]

816. Glucuronate transport in via proton symport O-Desmethylgalantamine Glucuronide, periplasmatic (ODSM_GLTMN_GLCt2pp)
   H+ [periplasm] + O-Desmethylgalantamine Glucuronide [periplasm] → H+ [cytosol] + O-Desmethylgalantamine Glucuronide [cytosol]

817. beta-glucuronidase reaction product export O-Desmethylgalantamine, periplasmatic (ODSM_GLTMNtepp)
   O-Desmethylgalantamine [cytosol] → O-Desmethylgalantamine [periplasm]

818. O-Desmethylgalantamine diffusion extracellular to periplasm (ODSM_GLTMNtex)
   O-Desmethylgalantamine [extracellular space] ⇌ O-Desmethylgalantamine [periplasm]

819. Etravarine Monohydroxylated Glucuronide (M7) diffusion extracellular to periplasm (OH_ETR_GLCtex)
   Etravarine Monohydroxylated Glucuronide (M7) [extracellular space] ⇌ Etravarine Monohydroxylated Glucuronide (M7) [periplasm]

820. Glucuronate transport in via proton symport Etravarine Monohydroxylated Glucuronide (M7), periplasmatic (OH_ETR_GLCt2pp)
   H+ [periplasm] + Etravarine Monohydroxylated Glucuronide (M7) [periplasm] → H+ [cytosol] + Etravarine Monohydroxylated Glucuronide (M7) [cytosol]

821. beta-glucuronidase reaction product export Etravarine Monohydroxylated (M1  M2  M3), periplasmatic (OH_ETRtepp)
   Etravarine Monohydroxylated (M1, M2, M3) [cytosol] → Etravarine Monohydroxylated (M1, M2, M3) [periplasm]

822. Etravarine Monohydroxylated (M1, M2, M3) diffusion extracellular to periplasm (OH_ETRtex)
   Etravarine Monohydroxylated (M1, M2, M3) [extracellular space] ⇌ Etravarine Monohydroxylated (M1, M2, M3) [periplasm]

823. Phenobarbital O-Glucuronide diffusion extracellular to periplasm (OH_PBL_GLCtex)
   Phenobarbital O-Glucuronide [extracellular space] ⇌ Phenobarbital O-Glucuronide [periplasm]

824. Glucuronate transport in via proton symport Phenobarbital O-Glucuronide, periplasmatic (OH_PBL_GLCt2pp)
   H+ [periplasm] + Phenobarbital O-Glucuronide [periplasm] → H+ [cytosol] + Phenobarbital O-Glucuronide [cytosol]

825. beta-glucuronidase reaction product export P-Hydroxyphenobarbital, periplasmatic (OH_PBLtepp)
   P-Hydroxyphenobarbital [cytosol] → P-Hydroxyphenobarbital [periplasm]

826. P-Hydroxyphenobarbital diffusion extracellular to periplasm (OH_PBLtex)
   P-Hydroxyphenobarbital [extracellular space] ⇌ P-Hydroxyphenobarbital [periplasm]

827. Oxalate secretion by diffusion, periplasmatic (OXAtepp)
   oxalate(2-) [cytosol] → oxalate(2-) [periplasm]

828. oxalate(2-) diffusion extracellular to periplasm (OXAtex)
   oxalate(2-) [extracellular space] ⇌ oxalate(2-) [periplasm]

829. phenylacetate diffusion extracellular to periplasm (PACtex)
   phenylacetate [extracellular space] ⇌ phenylacetate [periplasm]

830. phenylacetate transport in via proton symporter, periplasmatic (PACt2rpp)
   H+ [periplasm] + phenylacetate [periplasm] ⇌ H+ [cytosol] + phenylacetate [cytosol]

831. Lead diffusion extracellular to periplasm (PBtex)
   Lead [extracellular space] ⇌ Lead [periplasm]

832. Lead (Pb+2) ABC transporter, periplasmatic (PBtpp)
   ATP [cytosol] + H2O [cytosol] + Lead [cytosol] → ADP [cytosol] + H+ [cytosol] + Lead [periplasm] + phosphate [cytosol]

833. p-Cresol diffusion extracellular to periplasm (PCRESOLtex)
   p-Cresol [extracellular space] ⇌ p-Cresol [periplasm]

834. p-cresol transport via proton symport, periplasmatic (PCRESOLt2rpp)
   H+ [periplasm] + p-Cresol [periplasm] ⇌ H+ [cytosol] + p-Cresol [cytosol]

835. Protoheme diffusion extracellular to periplasm (PHEMEtex)
   Protoheme [extracellular space] ⇌ Protoheme [periplasm]

836. Heme transport via ABC system, periplasmatic (HEMEtipp)
   ATP [cytosol] + H2O [cytosol] + Protoheme [periplasm] → ADP [cytosol] + H+ [cytosol] + Protoheme [cytosol] + phosphate [cytosol]

837. L-phenylalanine diffusion extracellular to periplasm (PHE_Ltex)
   L-phenylalanine [extracellular space] ⇌ L-phenylalanine [periplasm]

838. L-phenylalanine transport via proton symport, periplasmatic (PHEt2pp)
   H+ [periplasm] + L-phenylalanine [periplasm] → H+ [cytosol] + L-phenylalanine [cytosol]

839. Transport of L-Phenylalanine  via Diffusion, periplasmatic (PHEtecpp)
   L-phenylalanine [periplasm] ⇌ L-phenylalanine [cytosol]

840. 3-(3-Hydroxyphenyl)Propionate Glucuronide diffusion extracellular to periplasm (PHPPA_GLCtex)
   3-(3-Hydroxyphenyl)Propionate Glucuronide [extracellular space] ⇌ 3-(3-Hydroxyphenyl)Propionate Glucuronide [periplasm]

841. Glucuronate transport in via proton symport 3-(3-Hydroxyphenyl)Propionate Glucuronide, periplasmatic (PHPPA_GLCt2pp)
   H+ [periplasm] + 3-(3-Hydroxyphenyl)Propionate Glucuronide [periplasm] → H+ [cytosol] + 3-(3-Hydroxyphenyl)Propionate Glucuronide [cytosol]

842. beta-glucuronidase reaction product export 3-(3-hydroxyphenyl)propionate, periplasmatic (PHPPAtepp)
   p-hydroxyphenylpropionic acid [cytosol] → p-hydroxyphenylpropionic acid [periplasm]

843. p-hydroxyphenylpropionic acid diffusion extracellular to periplasm (PHPPAtex)
   p-hydroxyphenylpropionic acid [extracellular space] ⇌ p-hydroxyphenylpropionic acid [periplasm]

844. Phenacetin Glucuronide diffusion extracellular to periplasm (PHTN_GLCtex)
   Phenacetin Glucuronide [extracellular space] ⇌ Phenacetin Glucuronide [periplasm]

845. Glucuronate transport in via proton symport Phenacetin Glucuronide, periplasmatic (PHTN_GLCt2pp)
   H+ [periplasm] + Phenacetin Glucuronide [periplasm] → H+ [cytosol] + Phenacetin Glucuronide [cytosol]

846. Pimelate diffusion extracellular to periplasm (PIMEtex)
   Pimelate [extracellular space] ⇌ Pimelate [periplasm]

847. pimelate transport via diffusion, reversible, periplasmatic (PIMEtrpp)
   Pimelate [periplasm] ⇌ Pimelate [cytosol]

848. phosphate transport via ABC system, periplasmatic (PIabcpp)
   ATP [cytosol] + H2O [cytosol] + phosphate [periplasm] → ADP [cytosol] + H+ [cytosol] + 2 phosphate [cytosol]

849. PIt6b irreversible, periplasmatic (PIt6bipp)
   H+ [periplasm] + phosphate [periplasm] → H+ [cytosol] + phosphate [cytosol]

850. PIt7ir, periplasmatic (PIt7irpp)
   3 Sodium [periplasm] + phosphate [periplasm] → 3 Sodium [cytosol] + phosphate [cytosol]

851. hydrogenphosphate diffusion extracellular to periplasm (PItex)
   phosphate [extracellular space] ⇌ phosphate [periplasm]

852. (R)-Pantothenate diffusion extracellular to periplasm (PNTO_Rtex)
   (R)-Pantothenate [extracellular space] ⇌ (R)-Pantothenate [periplasm]

853. Pantothenate sodium symporter, periplasmatic (PNTOt4pp)
   Sodium [periplasm] + (R)-Pantothenate [periplasm] → Sodium [cytosol] + (R)-Pantothenate [cytosol]

854. Propionate transport via proton symport reversible, periplasmatic (PPAt2rpp)
   H+ [cytosol] + Propionate [cytosol] ⇌ H+ [periplasm] + Propionate [periplasm]

855. propionate diffusion extracellular to periplasm (PPAtex)
   Propionate [extracellular space] ⇌ Propionate [periplasm]

856. Diphosphate exporter, periplasmatic (PPItepp)
   Diphosphate [cytosol] → Diphosphate [periplasm]

857. Diphosphate diffusion extracellular to periplasm (PPItex)
   Diphosphate [extracellular space] ⇌ Diphosphate [periplasm]

858. Phenylpropanoate diffusion extracellular to periplasm (PPPNtex)
   Phenylpropanoate [extracellular space] ⇌ Phenylpropanoate [periplasm]

859. 3-phenylpropionate transport via proton symport, reversible, periplasmatic (PPPNt2rpp)
   H+ [periplasm] + Phenylpropanoate [periplasm] ⇌ H+ [cytosol] + Phenylpropanoate [cytosol]

860. Probenecid Acyl Beta-D-Glucuronide diffusion extracellular to periplasm (PROB_GLCtex)
   Probenecid Acyl Beta-D-Glucuronide [extracellular space] ⇌ Probenecid Acyl Beta-D-Glucuronide [periplasm]

861. Glucuronate transport in via proton symport Probenecid Acyl Beta-D-Glucuronide, periplasmatic (PROB_GLCt2pp)
   H+ [periplasm] + Probenecid Acyl Beta-D-Glucuronide [periplasm] → H+ [cytosol] + Probenecid Acyl Beta-D-Glucuronide [cytosol]

862. beta-glucuronidase reaction product export Probenecid, periplasmatic (PROBtepp)
   Probenecid [cytosol] → Probenecid [periplasm]

863. Probenecid diffusion extracellular to periplasm (PROBtex)
   Probenecid [extracellular space] ⇌ Probenecid [periplasm]

864. Prontosil Glucuronide diffusion extracellular to periplasm (PRONT_GLCtex)
   Prontosil Glucuronide [extracellular space] ⇌ Prontosil Glucuronide [periplasm]

865. Glucuronate transport in via proton symport Prontosil Glucuronide, periplasmatic (PRONT_GLCt2pp)
   H+ [periplasm] + Prontosil Glucuronide [periplasm] → H+ [cytosol] + Prontosil Glucuronide [cytosol]

866. beta-glucuronidase reaction product export Prontosil, periplasmatic (PRONTtepp)
   Prontosil [cytosol] → Prontosil [periplasm]

867. Prontosil diffusion extracellular to periplasm (PRONTtex)
   Prontosil [extracellular space] ⇌ Prontosil [periplasm]

868. Propranolol Glucuronide diffusion extracellular to periplasm (PROPL_GLCtex)
   Propranolol Glucuronide [extracellular space] ⇌ Propranolol Glucuronide [periplasm]

869. Glucuronate transport in via proton symport Propranolol Glucuronide, periplasmatic (PROPL_GLCt2pp)
   H+ [periplasm] + Propranolol Glucuronide [periplasm] → H+ [cytosol] + Propranolol Glucuronide [cytosol]

870. beta-glucuronidase reaction product export Propranolol, periplasmatic (PROPLtepp)
   Propranolol [cytosol] → Propranolol [periplasm]

871. Propranolol diffusion extracellular to periplasm (PROPLtex)
   Propranolol [extracellular space] ⇌ Propranolol [periplasm]

872. L-proline diffusion extracellular to periplasm (PRO_Ltex)
   L-proline [extracellular space] ⇌ L-proline [periplasm]

873. Transport of Proline via Pat4, periplasmatic (PROPAT4tepp)
   L-proline [periplasm] ⇌ L-proline [cytosol]

874. L-proline transport via ABC system, periplasmatic (PROabcpp)
   ATP [cytosol] + H2O [cytosol] + L-proline [periplasm] → ADP [cytosol] + H+ [cytosol] + phosphate [cytosol] + L-proline [cytosol]

875. L proline transport in via proton symport, periplasmatic (PROt2pp)
   H+ [periplasm] + L-proline [periplasm] → H+ [cytosol] + L-proline [cytosol]

876. Na+/Proline-L Symporter, periplasmatic (PROt4pp)
   Sodium [periplasm] + L-proline [periplasm] → Sodium [cytosol] + L-proline [cytosol]

877. Paroxetine Mii Glucuronide diffusion extracellular to periplasm (PRX_MII_GLCtex)
   Paroxetine Mii Glucuronide [extracellular space] ⇌ Paroxetine Mii Glucuronide [periplasm]

878. Glucuronate transport in via proton symport Paroxetine Mii Glucuronide, periplasmatic (PRX_MII_GLCt2pp)
   H+ [periplasm] + Paroxetine Mii Glucuronide [periplasm] → H+ [cytosol] + Paroxetine Mii Glucuronide [cytosol]

879. beta-glucuronidase reaction product export Paroxetine Mii, periplasmatic (PRX_MIItepp)
   Paroxetine Mii [cytosol] → Paroxetine Mii [periplasm]

880. Paroxetine Mii diffusion extracellular to periplasm (PRX_MIItex)
   Paroxetine Mii [extracellular space] ⇌ Paroxetine Mii [periplasm]

881. Paroxetine Mi Glucuronide diffusion extracellular to periplasm (PRX_MI_GLCtex)
   Paroxetine Mi Glucuronide [extracellular space] ⇌ Paroxetine Mi Glucuronide [periplasm]

882. Glucuronate transport in via proton symport Paroxetine Mi Glucuronide, periplasmatic (PRX_MI_GLCt2pp)
   H+ [periplasm] + Paroxetine Mi Glucuronide [periplasm] → H+ [cytosol] + Paroxetine Mi Glucuronide [cytosol]

883. beta-glucuronidase reaction product export Paroxetine Mi, periplasmatic (PRX_MItepp)
   Paroxetine Mi [cytosol] → Paroxetine Mi [periplasm]

884. Paroxetine Mi diffusion extracellular to periplasm (PRX_MItex)
   Paroxetine Mi [extracellular space] ⇌ Paroxetine Mi [periplasm]

885. pitavastatin-glucuronide diffusion extracellular to periplasm (PTVSTGLUCtex)
   pitavastatin-glucuronide [extracellular space] ⇌ pitavastatin-glucuronide [periplasm]

886. Glucuronate transport in via proton symport pitavastatin-glucuronide, periplasmatic (PTVSTGLUCt2pp)
   H+ [periplasm] + pitavastatin-glucuronide [periplasm] → H+ [cytosol] + pitavastatin-glucuronide [cytosol]

887. beta-glucuronidase reaction product export pitavastatin, periplasmatic (PTVSTtepp)
   pitavastatin [cytosol] → pitavastatin [periplasm]

888. pitavastatin diffusion extracellular to periplasm (PTVSTtex)
   pitavastatin [extracellular space] ⇌ pitavastatin [periplasm]

889. pravastatin glucuronide diffusion extracellular to periplasm (PVSGLUCtex)
   pravastatin glucuronide [extracellular space] ⇌ pravastatin glucuronide [periplasm]

890. Glucuronate transport in via proton symport pravastatin glucuronide, periplasmatic (PVSGLUCt2pp)
   H+ [periplasm] + pravastatin glucuronide [periplasm] → H+ [cytosol] + pravastatin glucuronide [cytosol]

891. beta-glucuronidase reaction product export pravastatin, periplasmatic (PVStepp)
   pravastatin [cytosol] → pravastatin [periplasm]

892. pravastatin diffusion extracellular to periplasm (PVStex)
   pravastatin [extracellular space] ⇌ pravastatin [periplasm]

893. Pyridoxamine diffusion extracellular to periplasm (PYDAMtex)
   Pyridoxamine [extracellular space] ⇌ Pyridoxamine [periplasm]

894. Pyridoxamine transport via ECF transporter, periplasmatic (PYDAMabcpp)
   ATP [cytosol] + H2O [cytosol] + Pyridoxamine [periplasm] → ADP [cytosol] + H+ [cytosol] + phosphate [cytosol] + Pyridoxamine [cytosol]

895. Pyridoxine diffusion extracellular to periplasm (PYDXNtex)
   Pyridoxine [extracellular space] ⇌ Pyridoxine [periplasm]

896. Pyridoxine transport via ECF transporter, periplasmatic (PYDXNabcpp)
   ATP [cytosol] + H2O [cytosol] + Pyridoxine [periplasm] → ADP [cytosol] + H+ [cytosol] + phosphate [cytosol] + Pyridoxine [cytosol]

897. Pyridoxal diffusion extracellular to periplasm (PYDXtex)
   Pyridoxal [extracellular space] ⇌ Pyridoxal [periplasm]

898. Pyridoxal transport via ECF transporter, periplasmatic (PYDXabcpp)
   ATP [cytosol] + H2O [cytosol] + Pyridoxal [periplasm] → ADP [cytosol] + H+ [cytosol] + phosphate [cytosol] + Pyridoxal [cytosol]

899. Lactam N-Glucuronide Of R406 diffusion extracellular to periplasm (R406_GLCtex)
   Lactam N-Glucuronide Of R406 [extracellular space] ⇌ Lactam N-Glucuronide Of R406 [periplasm]

900. Glucuronate transport in via proton symport Lactam N-Glucuronide Of R406, periplasmatic (R406_GLCt2pp)
   H+ [periplasm] + Lactam N-Glucuronide Of R406 [periplasm] → H+ [cytosol] + Lactam N-Glucuronide Of R406 [cytosol]

901. beta-glucuronidase reaction product export R406, periplasmatic (R406tepp)
   R406 [cytosol] → R406 [periplasm]

902. R406 diffusion extracellular to periplasm (R406tex)
   R406 [extracellular space] ⇌ R406 [periplasm]

903. Glucuronide R529 diffusion extracellular to periplasm (R529_GLCtex)
   Glucuronide R529 [extracellular space] ⇌ Glucuronide R529 [periplasm]

904. Glucuronate transport in via proton symport Glucuronide R529, periplasmatic (R529_GLCt2pp)
   H+ [periplasm] + Glucuronide R529 [periplasm] → H+ [cytosol] + Glucuronide R529 [cytosol]

905. beta-glucuronidase reaction product export R529, periplasmatic (R529tepp)
   R529 [cytosol] → R529 [periplasm]

906. R529 diffusion extracellular to periplasm (R529tex)
   R529 [extracellular space] ⇌ R529 [periplasm]

907. R788 (Fostamatinib) diffusion extracellular to periplasm (R788tex)
   R788 (Fostamatinib) [extracellular space] ⇌ R788 (Fostamatinib) [periplasm]

908. regorafenib-N-?î?Ö-glucuronide diffusion extracellular to periplasm (REGFNB_GLCtex)
   regorafenib-N-ß-glucuronide [extracellular space] ⇌ regorafenib-N-ß-glucuronide [periplasm]

909. Glucuronate transport in via proton symport regorafenib-glucuronide, periplasmatic (REGFNB_GLCt2pp)
   H+ [periplasm] + regorafenib-N-ß-glucuronide [periplasm] → H+ [cytosol] + regorafenib-N-ß-glucuronide [cytosol]

910. beta-glucuronidase reaction product export regorafenib, periplasmatic (REGFNBtepp)
   Regorafenib [cytosol] → Regorafenib [periplasm]

911. Regorafenib diffusion extracellular to periplasm (REGFNBtex)
   Regorafenib [extracellular space] ⇌ Regorafenib [periplasm]

912. Repaglinide Acyl-Beta-D-Glucuronide diffusion extracellular to periplasm (REP_GLCtex)
   Repaglinide Acyl-Beta-D-Glucuronide [extracellular space] ⇌ Repaglinide Acyl-Beta-D-Glucuronide [periplasm]

913. Glucuronate transport in via proton symport Repaglinide Acyl-Beta-D-Glucuronide, periplasmatic (REP_GLCt2pp)
   H+ [periplasm] + Repaglinide Acyl-Beta-D-Glucuronide [periplasm] → H+ [cytosol] + Repaglinide Acyl-Beta-D-Glucuronide [cytosol]

914. beta-glucuronidase reaction product export Repaglinide, periplasmatic (REPtepp)
   Repaglinide [cytosol] → Repaglinide [periplasm]

915. Repaglinide diffusion extracellular to periplasm (REPtex)
   Repaglinide [extracellular space] ⇌ Repaglinide [periplasm]

916. Riboflavin diffusion extracellular to periplasm (RIBFLVtex)
   Riboflavin [extracellular space] ⇌ Riboflavin [periplasm]

917. riboflavin transport in via proton symport reversible, periplasmatic (RIBFLVt2rpp)
   H+ [periplasm] + Riboflavin [periplasm] ⇌ H+ [cytosol] + Riboflavin [cytosol]

918. D-ribose diffusion extracellular to periplasm (RIB_Dtex)
   D-ribose [extracellular space] ⇌ D-ribose [periplasm]

919. D-ribose transport via ABC system, periplasmatic (RIBabcpp), EC 3.6.3.17
   ATP [cytosol] + H2O [cytosol] + D-ribose [periplasm] → ADP [cytosol] + H+ [cytosol] + phosphate [cytosol] + D-ribose [cytosol]

920. D-ribose transport out via ABC system, periplasmatic (RIBABCtepp)
   ATP [cytosol] + H2O [cytosol] + D-ribose [cytosol] → ADP [cytosol] + H+ [cytosol] + phosphate [cytosol] + D-ribose [periplasm]

921. SKF 104557 Carbamyl Glucuronide diffusion extracellular to periplasm (RPN_104557_CB_GLCtex)
   SKF 104557 Carbamyl Glucuronide [extracellular space] ⇌ SKF 104557 Carbamyl Glucuronide [periplasm]

922. Glucuronate transport in via proton symport SKF 104557 Carbamyl Glucuronide, periplasmatic (RPN_104557_CB_GLCt2pp)
   H+ [periplasm] + SKF 104557 Carbamyl Glucuronide [periplasm] → H+ [cytosol] + SKF 104557 Carbamyl Glucuronide [cytosol]

923. beta-glucuronidase reaction product export SKF 104557  (N-Despropyl Ropinirole), periplasmatic (RPN_104557tepp)
   SKF 104557 (N-Despropyl Ropinirole) [cytosol] → SKF 104557 (N-Despropyl Ropinirole) [periplasm]

924. SKF 104557  (N-Despropyl Ropinirole) diffusion extracellular to periplasm (RPN_104557tex)
   SKF 104557 (N-Despropyl Ropinirole) [extracellular space] ⇌ SKF 104557 (N-Despropyl Ropinirole) [periplasm]

925. SKF 96990 Glucuronide diffusion extracellular to periplasm (RPN_96990_GLCtex)
   SKF 96990 Glucuronide [extracellular space] ⇌ SKF 96990 Glucuronide [periplasm]

926. Glucuronate transport in via proton symport SKF 96990 Glucuronide, periplasmatic (RPN_96990_GLCt2pp)
   H+ [periplasm] + SKF 96990 Glucuronide [periplasm] → H+ [cytosol] + SKF 96990 Glucuronide [cytosol]

927. beta-glucuronidase reaction product export SKF 96990, periplasmatic (RPN_96990tepp)
   SKF 96990 [cytosol] → SKF 96990 [periplasm]

928. SKF 96990 diffusion extracellular to periplasm (RPN_96990tex)
   SKF 96990 [extracellular space] ⇌ SKF 96990 [periplasm]

929. SKF 89124 Glucuronide diffusion extracellular to periplasm (RPN_OH_GLCtex)
   SKF 89124 Glucuronide [extracellular space] ⇌ SKF 89124 Glucuronide [periplasm]

930. Glucuronate transport in via proton symport SKF 89124 Glucuronide, periplasmatic (RPN_OH_GLCt2pp)
   H+ [periplasm] + SKF 89124 Glucuronide [periplasm] → H+ [cytosol] + SKF 89124 Glucuronide [cytosol]

931. beta-glucuronidase reaction product export Hydroxy Ropinirole, periplasmatic (RPN_OHtepp)
   Hydroxy Ropinirole [cytosol] → Hydroxy Ropinirole [periplasm]

932. Hydroxy Ropinirole diffusion extracellular to periplasm (RPN_OHtex)
   Hydroxy Ropinirole [extracellular space] ⇌ Hydroxy Ropinirole [periplasm]

933. rosuvastatin-glucuronide diffusion extracellular to periplasm (RSVGLUCtex)
   rosuvastatin-glucuronide [extracellular space] ⇌ rosuvastatin-glucuronide [periplasm]

934. Glucuronate transport in via proton symport rosuvastatin-glucuronide, periplasmatic (RSVGLUCt2pp)
   H+ [periplasm] + rosuvastatin-glucuronide [periplasm] → H+ [cytosol] + rosuvastatin-glucuronide [cytosol]

935. beta-glucuronidase reaction product export rosuvastatin, periplasmatic (RSVtepp)
   rosuvastatin [cytosol] → rosuvastatin [periplasm]

936. rosuvastatin diffusion extracellular to periplasm (RSVtex)
   rosuvastatin [extracellular space] ⇌ rosuvastatin [periplasm]

937. R-6-Hydroxywarfarin Glucuronate diffusion extracellular to periplasm (R_6OH_WARF_GLCtex)
   R-6-Hydroxywarfarin Glucuronate [extracellular space] ⇌ R-6-Hydroxywarfarin Glucuronate [periplasm]

938. Glucuronate transport in via proton symport R-6-Hydroxywarfarin Glucuronate, periplasmatic (R_6OH_WARF_GLCt2pp)
   R-6-Hydroxywarfarin Glucuronate [periplasm] + H+ [periplasm] → R-6-Hydroxywarfarin Glucuronate [cytosol] + H+ [cytosol]

939. beta-glucuronidase reaction product export R-6-Hydroxywarfarin, periplasmatic (R_6OH_WARFtepp)
   R-6-Hydroxywarfarin [cytosol] → R-6-Hydroxywarfarin [periplasm]

940. R-6-Hydroxywarfarin diffusion extracellular to periplasm (R_6OH_WARFtex)
   R-6-Hydroxywarfarin [extracellular space] ⇌ R-6-Hydroxywarfarin [periplasm]

941. R-7-Hydroxy Warfarin Glucuronate diffusion extracellular to periplasm (R_7OH_WARF_GLCtex)
   R-7-Hydroxy Warfarin Glucuronate [extracellular space] ⇌ R-7-Hydroxy Warfarin Glucuronate [periplasm]

942. Glucuronate transport in via proton symport R-7-Hydroxy Warfarin Glucuronate, periplasmatic (R_7OH_WARF_GLCt2pp)
   R-7-Hydroxy Warfarin Glucuronate [periplasm] + H+ [periplasm] → R-7-Hydroxy Warfarin Glucuronate [cytosol] + H+ [cytosol]

943. beta-glucuronidase reaction product export R-7-Hydroxywarfarin, periplasmatic (R_7OH_WARFtepp)
   R-7-Hydroxywarfarin [cytosol] → R-7-Hydroxywarfarin [periplasm]

944. R-7-Hydroxywarfarin diffusion extracellular to periplasm (R_7OH_WARFtex)
   R-7-Hydroxywarfarin [extracellular space] ⇌ R-7-Hydroxywarfarin [periplasm]

945. R-8-Hydroxywarfarin Glucuronate diffusion extracellular to periplasm (R_8OH_WARF_GLCtex)
   R-8-Hydroxywarfarin Glucuronate [extracellular space] ⇌ R-8-Hydroxywarfarin Glucuronate [periplasm]

946. Glucuronate transport in via proton symport R-8-Hydroxywarfarin Glucuronate, periplasmatic (R_8OH_WARF_GLCt2pp)
   R-8-Hydroxywarfarin Glucuronate [periplasm] + H+ [periplasm] → R-8-Hydroxywarfarin Glucuronate [cytosol] + H+ [cytosol]

947. beta-glucuronidase reaction product export R-8-Hydroxywarfarin, periplasmatic (R_8OH_WARFtepp)
   R-8-Hydroxywarfarin [cytosol] → R-8-Hydroxywarfarin [periplasm]

948. R-8-Hydroxywarfarin diffusion extracellular to periplasm (R_8OH_WARFtex)
   R-8-Hydroxywarfarin [extracellular space] ⇌ R-8-Hydroxywarfarin [periplasm]

949. Salicin diffusion extracellular to periplasm (SALCNtex)
   Salicin [extracellular space] ⇌ Salicin [periplasm]

950. salicin transport via PEP:Pyr PTS, periplasmatic (SALCptspp)
   Phosphoenolpyruvate [cytosol] + Salicin [periplasm] → Pyruvate [cytosol] + Salicin 6-phosphate [cytosol]

951. D-glucitol diffusion extracellular to periplasm (SBT_Dtex)
   D-glucitol [extracellular space] ⇌ D-glucitol [periplasm]

952. D sorbitol transport via PEPPyr PTS, periplasmatic (SBTptspp)
   Phosphoenolpyruvate [cytosol] + D-glucitol [periplasm] → Pyruvate [cytosol] + D-Sorbitol 6-phosphate [cytosol]

953. beta-glucuronidase reaction product export Sb-611855 (Intermediate Of M3), periplasmatic (SB_611855tepp)
   Sb-611855 (Intermediate Of M3) [cytosol] → Sb-611855 (Intermediate Of M3) [periplasm]

954. Sb-611855 (Intermediate Of M3) diffusion extracellular to periplasm (SB_611855tex)
   Sb-611855 (Intermediate Of M3) [extracellular space] ⇌ Sb-611855 (Intermediate Of M3) [periplasm]

955. beta-glucuronidase reaction product export Sb_Y (Intermediate Of M4), periplasmatic (SB_Ytepp)
   Sb_Y (Intermediate Of M4) [cytosol] → Sb_Y (Intermediate Of M4) [periplasm]

956. Sb_Y (Intermediate Of M4) diffusion extracellular to periplasm (SB_Ytex)
   Sb_Y (Intermediate Of M4) [extracellular space] ⇌ Sb_Y (Intermediate Of M4) [periplasm]

957. SCH 488128 diffusion extracellular to periplasm (SCH_488128tex)
   SCH 488128 [extracellular space] ⇌ SCH 488128 [periplasm]

958. Glucuronate transport in via proton symport SCH 488128, periplasmatic (SCH_488128t2pp)
   H+ [periplasm] + SCH 488128 [periplasm] → H+ [cytosol] + SCH 488128 [cytosol]

959. SCH 57871 Glucuronide diffusion extracellular to periplasm (SCH_57871_GLCtex)
   SCH 57871 Glucuronide [extracellular space] ⇌ SCH 57871 Glucuronide [periplasm]

960. Glucuronate transport in via proton symport SCH 57871 Glucuronide, periplasmatic (SCH_57871_GLCt2pp)
   H+ [periplasm] + SCH 57871 Glucuronide [periplasm] → H+ [cytosol] + SCH 57871 Glucuronide [cytosol]